One subsystem of azospira_genomic (mishakula-group/community_sampling), a genome-scale metabolic model of an organism or community that the file does not name: 14 reactions and 12 genes.
The model file names no subsystems; reactions are grouped by the subsystem or pathway that their identifiers have in BiGG, VMH, KEGG or MetaCyc, so a group may be only a fragment of its pathway.

1. (S)-malate:NAD+ oxidoreductase (decarboxylating), EC 1.1.1.38
   NAD0 [oryzae_c] + L-Malate0 [oryzae_c] + 0.01 oryzae_ME1_oryzae_c upper bound [fraction_reaction] → CO20 [oryzae_c] + Pyruvate0 [oryzae_c] + NADH0 [oryzae_c]
   Genes: oryzae_NC_016616_1_130682_129516 or oryzae_NC_016616_1_547946_549199

2. carbonate hydro-lyase (carbon-dioxide-forming), EC 4.2.1.1
   H+0 [oryzae_c] + H2CO30 [oryzae_c] + 0.01 oryzae_HCO3E_oryzae_c upper bound [fraction_reaction] ⇌ H2O0 [oryzae_c] + CO20 [oryzae_c] + 0.01 oryzae_HCO3E_oryzae_c lower bound [fraction_reaction]
   Genes: oryzae_NC_016616_1_3254688_3253252 and oryzae_NC_016616_1_3259238_3258276 and oryzae_NC_016616_1_3264662_3263421

3. phosphate:oxaloacetate carboxy-lyase (adding phosphate;phosphoenolpyruvate-forming), EC 4.1.1.31
   H2O0 [oryzae_c] + CO20 [oryzae_c] + Phosphoenolpyruvate0 [oryzae_c] + 0.01 oryzae_PPC_oryzae_c lower bound [fraction_reaction] → Phosphate0 [oryzae_c] + H+0 [oryzae_c] + Oxaloacetate0 [oryzae_c]
   Genes: oryzae_NC_016616_1_1684042_1686816

4. oxaloacetate carboxy-lyase (pyruvate-forming), EC 1.1.1.40
   H+0 [oryzae_c] + Oxaloacetate0 [oryzae_c] + 0.01 oryzae_OAADC_oryzae_c upper bound [fraction_reaction] → CO20 [oryzae_c] + Pyruvate0 [oryzae_c]
   Genes: oryzae_NC_016616_1_130727_129522 or oryzae_NC_016616_1_547946_549199 or NC_016616_1_8436_8924

5. ATP:pyruvate,phosphate phosphotransferase, EC 2.7.9.1
   Phosphate0 [oryzae_c] + Pyruvate0 [oryzae_c] + ATP0 [oryzae_c] + 0.01 oryzae_PPDK_oryzae_c upper bound [fraction_reaction] → PPi0 [oryzae_c] + 2 H+0 [oryzae_c] + AMP0 [oryzae_c] + Phosphoenolpyruvate0 [oryzae_c]

6. (S)-malate:NAD+ oxidoreductase, EC 1.1.1.37
   NAD0 [oryzae_c] + L-Malate0 [oryzae_c] + 0.01 oryzae_MDH_oryzae_c upper bound [fraction_reaction] ⇌ H+0 [oryzae_c] + NADH0 [oryzae_c] + Oxaloacetate0 [oryzae_c] + 0.01 oryzae_MDH_oryzae_c lower bound [fraction_reaction]
   Genes: oryzae_NC_016616_1_2349163_2348180

7. L-Aspartate:2-oxoglutarate aminotransferase, EC 2.6.1.1, 2.6.1.57, 2.6.1.27
   2-Oxoglutarate0 [oryzae_c] + L-Aspartate0 [oryzae_c] + 0.01 oryzae_ASPATh_oryzae_c upper bound [fraction_reaction] ⇌ L-Glutamate0 [oryzae_c] + Oxaloacetate0 [oryzae_c] + 0.01 oryzae_ASPATh_oryzae_c lower bound [fraction_reaction]
   Genes: oryzae_NC_016616_1_2006561_2005374 or oryzae_NC_016616_1_2593136_2591949

8. L-Alanine:2-oxoglutarate aminotransferase, EC 2.6.1.2
   2-Oxoglutarate0 [oryzae_c] + L-Alanine0 [oryzae_c] + 0.01 oryzae_ALATA_L_oryzae_c upper bound [fraction_reaction] ⇌ Pyruvate0 [oryzae_c] + L-Glutamate0 [oryzae_c] + 0.01 oryzae_ALATA_L_oryzae_c lower bound [fraction_reaction]
   Genes: oryzae_NC_016616_1_3112555_3111344

9. L-Phenylalanine:2-oxoglutarate aminotransferase, EC 2.6.1.57
   2-Oxoglutarate0 [oryzae_c] + L-Phenylalanine0 [oryzae_c] + 0.01 oryzae_rxn00493_oryzae_c0_oryzae_c upper bound [fraction_reaction] ⇌ L-Glutamate0 [oryzae_c] + Phenylpyruvate0 [oryzae_c] + 0.01 oryzae_rxn00493_oryzae_c0_oryzae_c lower bound [fraction_reaction]
   Genes: oryzae_NC_016616_1_2006561_2005374 or oryzae_NC_016616_1_2593136_2591949

10. L-tyrosine:2-oxoglutarate aminotransferase, EC 2.6.1.57
   2-Oxoglutarate0 [oryzae_c] + L-Tyrosine0 [oryzae_c] + 0.01 oryzae_TYRTA_oryzae_c upper bound [fraction_reaction] ⇌ L-Glutamate0 [oryzae_c] + p-hydroxyphenylpyruvate0 [oryzae_c] + 0.01 oryzae_TYRTA_oryzae_c lower bound [fraction_reaction]
   Genes: oryzae_NC_016616_1_2006561_2005374 or oryzae_NC_016616_1_2593136_2591949

11. L-Cysteine:2-oxoglutarate aminotransferase, EC 2.6.1.1, 2.6.1.57, 2.6.1.27
   2-Oxoglutarate0 [oryzae_c] + L-Cysteine0 [oryzae_c] + 0.01 oryzae_CYSAT_oryzae_c upper bound [fraction_reaction] ⇌ L-Glutamate0 [oryzae_c] + Mercaptopyruvate0 [oryzae_c] + 0.01 oryzae_CYSAT_oryzae_c lower bound [fraction_reaction]
   Genes: oryzae_NC_016616_1_2006561_2005374 or oryzae_NC_016616_1_2593136_2591949

12. L-cysteate:2-oxoglutarate aminotransferase, EC 2.6.1.1, 2.6.1.57, 2.6.1.27
   2-Oxoglutarate0 [oryzae_c] + L-Cysteate0 [oryzae_c] + 0.01 oryzae_AATC_oryzae_c upper bound [fraction_reaction] ⇌ L-Glutamate0 [oryzae_c] + 3-Sulfopyruvate0 [oryzae_c] + 0.01 oryzae_AATC_oryzae_c lower bound [fraction_reaction]
   Genes: oryzae_NC_016616_1_2006561_2005374 or oryzae_NC_016616_1_2593136_2591949

13. 3-sulfino-L-alanine:2-oxoglutarate aminotransferase, EC 2.6.1.1, 2.6.1.57, 2.6.1.27
   2-Oxoglutarate0 [oryzae_c] + 3-Sulfinoalanine0 [oryzae_c] + 0.01 oryzae_rxn01906_oryzae_c0_oryzae_c upper bound [fraction_reaction] ⇌ L-Glutamate0 [oryzae_c] + 3-Sulfinopyruvate0 [oryzae_c] + 0.01 oryzae_rxn01906_oryzae_c0_oryzae_c lower bound [fraction_reaction]
   Genes: oryzae_NC_016616_1_2006561_2005374 or oryzae_NC_016616_1_2593136_2591949

14. L-erythro-4-hydroxyglutamate:2-oxoglutarate aminotransferase, EC 2.6.1.1, 2.6.1.57, 2.6.1.27
   2-Oxoglutarate0 [oryzae_c] + L-erythro-4-Hydroxyglutamate0 [oryzae_c] + 0.01 oryzae_rxn15507_oryzae_c0_oryzae_c upper bound [fraction_reaction] ⇌ L-Glutamate0 [oryzae_c] + D-4-Hydroxy-2-oxoglutarate0 [oryzae_c] + 0.01 oryzae_rxn15507_oryzae_c0_oryzae_c lower bound [fraction_reaction]
   Genes: oryzae_NC_016616_1_2006561_2005374 or oryzae_NC_016616_1_2593136_2591949

Subsystem: C4 photosynthetic carbon assimilation cycle, NAD-ME type